One subsystem of 2702.178 (emmamglass/Gardnerella_Pangenome), a genome-scale metabolic model of Gardnerella vaginalis: 8 reactions and 6 genes.
The model file names no subsystems; reactions are grouped by the subsystem or pathway that their identifiers have in BiGG, VMH, KEGG or MetaCyc, so a group may be only a fragment of its pathway.
Gene identifiers with a prefix, such as gvh:HMPREF9231_0674, appear to be sequence matches in KEGG and can belong to other species.

1. Acetolactate Synthase, EC 2.2.1.6
   2 Pyruvate + H+ -> CO2 + ALCTT  (cytosol)
   Genes: gvh:HMPREF9231_0674

2. CoA:apo-[acyl-carrier-protein] pantetheinephosphotransferase, EC 2.7.8.-, 2.7.8.7
   apo-ACP + CoA <-> Adenosine 3-5-bisphosphate + ACP  (cytosol)
   Genes: gvh:HMPREF9231_0309

3. ATP:pantothenate 4'-phosphotransferase, EC 2.7.1.33, 2.7.1.34
   Pantetheine + ATP <-> Phosphopantetheine + ADP + H+  (cytosol)
   Genes: gvh:HMPREF9231_0649

4. Pantetheine-Phosphate Adenylyltransferase, EC 2.7.7.3
   Phosphopantetheine + ATP -> PPi + Dephospho-CoA  (cytosol)
   Genes: gvh:HMPREF9231_0402

5. Dephospho-Coa Kinase, EC 2.7.1.24
   Dephospho-CoA + ATP -> ADP + CoA + H+  (cytosol)
   Genes: gvh:HMPREF9231_0594

6. ATP:pantothenate 4'-phosphotransferase, EC 2.7.1.33
   PAN + ATP <-> 4-phosphopantothenate + ADP + H+  (cytosol)
   Genes: gvh:HMPREF9231_0649

7. ATP:pantothenate 4'-phosphotransferase, EC 2.7.1.33
   N-Pantothenoylcysteine + ATP <-> (R)-4'-Phosphopantothenoyl-L-cysteine + ADP + H+  (cytosol)
   Genes: gvh:HMPREF9231_0649

8. (R)-Pantoate:NADP+ 2-oxidoreductase, EC 1.1.1.169
   Pantoate + NADP <-> 2-Dehydropantoate + NADPH + H+  (cytosol)
   Genes: gvh:HMPREF9231_0081

Subsystem: Pantothenate and CoA biosynthesis